One subsystem of Results_151012_glucose_0.25_iMM904_NADcorrected_1127_FTHFLm_YPD (tlawrence3/Tasmanian-Devil), a genome-scale metabolic model of Saccharomyces cerevisiae S288C: 3 reactions and 3 genes.
The model file names no subsystems; reactions are grouped by the subsystem or pathway that their identifiers have in BiGG, VMH, KEGG or MetaCyc, so a group may be only a fragment of its pathway.

1. Adentylate kinase  GTP, EC 2.7.4.10, 2.7.4.4
   AMP + GTP <=> ADP + GDP  (mitochondrion)
   Genes: ADK2 [YER170W]

2. Adenosine monophosphate deaminase, EC 3.5.4.17, 3.5.4.6
   AMP + H2O + H => IMP + Ammonium  (cytosol)
   Genes: AMD1 [YML035C]

3. Sulfate adenylyltransferase, EC 2.7.7.4
   ATP + H + Sulfate => Adenosine 5 phosphosulfate + Diphosphate  (cytosol)
   Genes: MET3 [YJR010W]

Genes: ADK2, AMD1, MET3

Subsystem: Nucleotides